Pathway: Metabolic pathways - Cyanobium gracile (part 6 of 6)
KEGG pathway cgc01100
Organism: Cyanobium gracile (Prokaryotes > Bacteria > Cyanobacteriota > Cyanobium)
The steps and any description are KEGG's general ones. This genome's genes are matched to them by orthology.

## Further reactions
- 3,4-Dihydroxymandelaldehyde <=> 3,4-Dihydroxyphenylethyleneglycol. 3,4-Dihydroxyphenylethyleneglycol + NAD+ <=> 3,4-Dihydroxymandelaldehyde + NADH + H+ (R04880, EC 1.1.1.1). Catalysed by S-(hydroxymethyl)glutathione dehydrogenase / alcohol dehydrogenase: Cyagr_0584; alcohol dehydrogenase, propanol-preferring: Cyagr_1908.
- Creatinine <=> Creatine. Creatinine + H2O <=> Creatine (R01884, EC 3.5.2.10). Catalysed by creatinine amidohydrolase: Cyagr_0040, Cyagr_1897.
- Creatinine <=> N-Methylhydantoin. Creatinine + H2O <=> N-Methylhydantoin + Ammonia (R02922, EC 3.5.4.21). Catalysed by cytosine/creatinine deaminase: Cyagr_1343.
- 3'-Phosphoadenylyl sulfate <=> Adenylyl sulfate. 3'-Phosphoadenylyl sulfate + H2O <=> Adenylyl sulfate + Orthophosphate (R00508, EC 3.1.3.7). Catalysed by 3'(2'), 5'-bisphosphate nucleotidase: Cyagr_1431.
- UDP-L-arabinose <=> UDP-L-arabinofuranose (R09009, EC 5.4.99.9). Catalysed by UDP-galactopyranose mutase: Cyagr_1179.
- sn-Glycerol 3-phosphate <=> Glycerone phosphate. sn-Glycerol 3-phosphate + NAD+ <=> Glycerone phosphate + NADH + H+ (R00842, EC 1.1.1.94). Catalysed by glycerol-3-phosphate dehydrogenase (NAD(P)+): Cyagr_0560.
- sn-Glycerol 3-phosphate <=> Glycerone phosphate. sn-Glycerol 3-phosphate + NADP+ <=> Glycerone phosphate + NADPH + H+ (R00844, EC 1.1.1.94). Catalysed by glycerol-3-phosphate dehydrogenase (NAD(P)+): Cyagr_0560.
- sn-Glycerol 3-phosphate <=> 1-Acyl-sn-glycerol 3-phosphate. Acyl phosphate + sn-Glycerol 3-phosphate <=> 1-Acyl-sn-glycerol 3-phosphate + Orthophosphate (R12241, EC 2.3.1.275). Catalysed by acyl phosphate:glycerol-3-phosphate acyltransferase: Cyagr_3000.
- 1,2-Diacyl-sn-glycerol <=> Phosphatidate. ATP + 1,2-Diacyl-sn-glycerol <=> ADP + Phosphatidate (R02240, EC 2.7.1.107). Catalysed by diacylglycerol kinase (ATP): Cyagr_2833.
- 1,2-Diacyl-sn-glycerol <=> 3-D-Glucosyl-1,2-diacylglycerol. UDP-glucose + 1,2-Diacyl-sn-glycerol <=> UDP + 3-D-Glucosyl-1,2-diacylglycerol (R02689, EC 2.4.1.336). Catalysed by 1,2-diacylglycerol 3-beta-glucosyltransferase: Cyagr_2299.
- 3-D-Glucosyl-1,2-diacylglycerol <=> 1,2-Diacyl-3-beta-D-galactosyl-sn-glycerol (R11080, EC 5.1.3.34). Catalysed by monoglucosyldiacylglycerol epimerase: Cyagr_1109.
- N-Acetyl-D-glucosamine 6-phosphate <=> D-Glucosamine 6-phosphate. N-Acetyl-D-glucosamine 6-phosphate + H2O <=> D-Glucosamine 6-phosphate + Acetate (R02059, EC 3.5.1.25). Catalysed by N-acetylglucosamine-6-phosphate deacetylase: Cyagr_2860.
- N-Acetyl-D-glucosamine 6-phosphate <=> N-Acetyl-D-mannosamine 6-phosphate (R02087, EC 5.1.3.9). Catalysed by N-acylglucosamine-6-phosphate 2-epimerase: Cyagr_3220.
- N-Acetyl-D-glucosamine 6-phosphate <=> N-Acetylmuramic acid 6-phosphate. (R)-Lactate + N-Acetyl-D-glucosamine 6-phosphate <=> N-Acetylmuramic acid 6-phosphate + H2O (R08555, EC 4.2.1.126). Catalysed by N-acetylmuramic acid 6-phosphate etherase: Cyagr_0601.
- 3-(Methylthio)propanoate <=> 1,2-Dihydroxy-5-(methylthio)pent-1-en-3-one. 1,2-Dihydroxy-5-(methylthio)pent-1-en-3-one + Oxygen <=> 3-(Methylthio)propanoate + Formate + CO (R07363, EC 1.13.11.53). Catalysed by 1,2-dihydroxy-3-keto-5-methylthiopentene dioxygenase: Cyagr_2989.
- CDP-diacylglycerol <=> Phosphatidylglycerophosphate. CDP-diacylglycerol + sn-Glycerol 3-phosphate <=> CMP + Phosphatidylglycerophosphate (R01801, EC 2.7.8.5). Catalysed by CDP-diacylglycerol---glycerol-3-phosphate 3-phosphatidyltransferase: Cyagr_0763.
- Phosphatidylglycerophosphate <=> Phosphatidylglycerol. Phosphatidylglycerophosphate + H2O <=> Phosphatidylglycerol + Orthophosphate (R02029, EC 3.1.3.27). Catalysed by phosphatidylglycerophosphatase: Cyagr_0746.
- D-Glucose 6-phosphate <=> D-Glucose. ATP + D-Glucose <=> ADP + D-Glucose 6-phosphate (R00299, EC 2.7.1.2). Catalysed by glucokinase: Cyagr_0391; glucokinase: Cyagr_0133.
- D-Glucose 6-phosphate <=> D-Fructose 6-phosphate (R00771, EC 5.3.1.9). Catalysed by glucose-6-phosphate isomerase: Cyagr_0585.
- Glutathione <=> Cys-Gly. Glutathione + H2O <=> Cys-Gly + L-Glutamate (R00494, EC 3.4.19.13). Catalysed by gamma-glutamyltranspeptidase / glutathione hydrolase: Cyagr_1099.
- Cys-Gly <=> Glycine + L-Cysteine. Cys-Gly + H2O <=> L-Cysteine + Glycine (R00899, EC 3.4.11.1, 3.4.11.2). Catalysed by leucyl aminopeptidase: Cyagr_3109; aminopeptidase N: Cyagr_0260.
- Glutathione <=> (5-L-Glutamyl)-L-amino acid. Glutathione + L-Amino acid <=> Cys-Gly + (5-L-Glutamyl)-L-amino acid (R01262, EC 2.3.2.2). Catalysed by gamma-glutamyltranspeptidase / glutathione hydrolase: Cyagr_1099.
- Glutathione <=> R-S-Glutathione. RX + Glutathione <=> Halide + R-S-Glutathione (R03522, EC 2.5.1.18). Catalysed by glutathione S-transferase: Cyagr_0204, Cyagr_1020, Cyagr_2236, Cyagr_2950, Cyagr_3185.
- R-S-Glutathione <=> R-S-Cysteinylglycine. R-S-Glutathione + H2O <=> R-S-Cysteinylglycine + L-Glutamate (R03916, EC 2.3.2.2). Catalysed by gamma-glutamyltranspeptidase / glutathione hydrolase: Cyagr_1099.
- R-S-Cysteinylglycine <=> S-Substituted L-cysteine. R-S-Cysteinylglycine + H2O <=> S-Substituted L-cysteine + Glycine (R04951, EC 3.4.11.1, 3.4.11.2). Catalysed by leucyl aminopeptidase: Cyagr_3109; aminopeptidase N: Cyagr_0260.
- Glutathione disulfide <=> Glutathione. 2 Glutathione + NADP+ <=> Glutathione disulfide + NADPH + H+ (R00115, EC 1.8.1.7). Catalysed by glutathione reductase (NADPH): Cyagr_1042.
- Glutathione disulfide <=> Glutathione. Hydrogen peroxide + 2 Glutathione <=> Glutathione disulfide + 2 H2O (R00274, EC 1.11.1.9). Catalysed by glutathione peroxidase: Cyagr_2240.
- 4-Hydroxy-2-oxoglutarate <=> Glyoxylate. 4-Hydroxy-2-oxoglutarate <=> Pyruvate + Glyoxylate (R00470, EC 4.1.3.42). Catalysed by 2-dehydro-3-deoxyphosphogluconate aldolase / (4S)-4-hydroxy-2-oxoglutarate aldolase: Cyagr_1881.
- L-Asparagine <=> L-Aspartate. L-Asparagine + H2O <=> L-Aspartate + Ammonia (R00485, EC 3.5.1.1). Catalysed by L-asparaginase: Cyagr_0822.
- Formamide <=> Ammonia. Formamide + H2O <=> Formate + Ammonia (R00524, EC 3.5.1.49). Catalysed by formamidase: Cyagr_2535.
- Nitrile <=> Ammonia. Nitrile + 2 H2O <=> Carboxylate + Ammonia (R00540, EC 3.5.5.1). Catalysed by nitrilase: Cyagr_1964.
- L-Asparagine <=> L-Aspartate. ATP + L-Aspartate + L-Glutamine + H2O <=> AMP + Diphosphate + L-Asparagine + L-Glutamate (R00578, EC 6.3.5.4). Catalysed by asparagine synthase (glutamine-hydrolysing): Cyagr_1213.
- ITP <=> IMP. ITP + H2O <=> IMP + Diphosphate (R00720, EC 3.6.1.66). Catalysed by XTP/dITP diphosphohydrolase: Cyagr_2105.
- ITP <=> IDP. ATP + IDP <=> ADP + ITP (R00722, EC 2.7.4.6). Catalysed by nucleoside-diphosphate kinase: Cyagr_2738.
- Ethanol <=> Acetaldehyde. Ethanol + NADP+ <=> Acetaldehyde + NADPH + H+ (R00746, EC 1.1.1.2). Catalysed by alcohol dehydrogenase (NADP+): Cyagr_1949; alcohol/geraniol dehydrogenase (NADP+): Cyagr_1734.
- Ethanol <=> Acetaldehyde. Ethanol + NAD+ <=> Acetaldehyde + NADH + H+ (R00754, EC 1.1.1.1). Catalysed by S-(hydroxymethyl)glutathione dehydrogenase / alcohol dehydrogenase: Cyagr_0584; alcohol dehydrogenase, propanol-preferring: Cyagr_1908.
- Sucrose 6'-phosphate <=> UDP-glucose. UDP-glucose + D-Fructose 6-phosphate <=> UDP + Sucrose 6'-phosphate (R00766, EC 2.4.1.14). Catalysed by sucrose-phosphate synthase: Cyagr_0980.
- Dolichyl phosphate D-mannose <=> GDP-mannose + Dolichyl phosphate. GDP-mannose + Dolichyl phosphate <=> GDP + Dolichyl phosphate D-mannose (R01009, EC 2.4.1.83). Catalysed by dolichol-phosphate mannosyltransferase: Cyagr_0084.
- D-Ribose <=> D-Ribose 5-phosphate. ATP + D-Ribose <=> ADP + D-Ribose 5-phosphate (R01051, EC 2.7.1.15). Catalysed by ribokinase: Cyagr_0851.
- ADP-ribose <=> D-Ribose 5-phosphate. ADP-ribose + H2O <=> AMP + D-Ribose 5-phosphate (R01054, EC 3.6.1.13, 3.6.1.-). Catalysed by ADP-ribose diphosphatase: Cyagr_2122.
- O-Acetyl-L-homoserine <=> L-Homocysteine. O-Acetyl-L-homoserine + Hydrogen sulfide <=> L-Homocysteine + Acetate (R01287, EC 2.5.1.49). Catalysed by O-acetylhomoserine (thiol)-lyase: Cyagr_1030.
- Acyl-[acyl-carrier protein] <=> trans-2,3-Dehydroacyl-[acyl-carrier protein]. Acyl-[acyl-carrier protein] + NADP+ <=> trans-2,3-Dehydroacyl-[acyl-carrier protein] + NADPH + H+ (R01404, EC 1.3.1.10). Catalysed by enoyl-[acyl-carrier protein] reductase I: Cyagr_2116.
- 5-Methylcytosine <=> Thymine. 5-Methylcytosine + H2O <=> Thymine + Ammonia (R01411, EC 3.5.4.1). Catalysed by cytosine/creatinine deaminase: Cyagr_1343.
- Cob(I)alamin <=> Cobamide coenzyme. ATP + Cob(I)alamin <=> Triphosphate + Cobamide coenzyme (R01492, EC 2.5.1.17). Catalysed by cob(I)alamin adenosyltransferase: Cyagr_2056; cob(I)alamin adenosyltransferase: Cyagr_0053, Cyagr_1672.
- Deoxycytidine <=> dCMP. dCMP + H2O <=> Deoxycytidine + Orthophosphate (R01664, EC 3.1.3.5). Catalysed by 5'/3'-nucleotidase: Cyagr_1240; 2',3'-cyclic-nucleotide 2'-phosphodiesterase / 3'-nucleotidase / 5'-nucleotidase: Cyagr_1851.
- Pyridoxal <=> Pyridoxine. Pyridoxine + NADP+ <=> Pyridoxal + NADPH + H+ (R01708, EC 1.1.1.65). Catalysed by pyridoxine 4-dehydrogenase: Cyagr_1647.
- Pyridoxal <=> Pyridoxamine. Pyridoxamine + H2O + Oxygen <=> Pyridoxal + Ammonia + Hydrogen peroxide (R01710, EC 1.4.3.5). Catalysed by pyridoxamine 5'-phosphate oxidase: Cyagr_0854, Cyagr_1991.
- Pyridoxal <=> Pyridoxine. Pyridoxine + Oxygen <=> Pyridoxal + Hydrogen peroxide (R01711, EC 1.4.3.5). Catalysed by pyridoxamine 5'-phosphate oxidase: Cyagr_0854, Cyagr_1991.
- (R)-S-Lactoylglutathione <=> (R)-Lactate. (R)-S-Lactoylglutathione + H2O <=> Glutathione + (R)-Lactate (R01736, EC 3.1.2.6). Catalysed by hydroxyacylglutathione hydrolase: Cyagr_3434.
- O-Acetyl-L-homoserine <=> L-Homoserine. Acetyl-CoA + L-Homoserine <=> CoA + O-Acetyl-L-homoserine (R01776, EC 2.3.1.31). Catalysed by homoserine O-acetyltransferase/O-succinyltransferase: Cyagr_1004, Cyagr_1076.
- O-Acetyl-L-homoserine <=> L-Homocysteine. O-Acetyl-L-homoserine + Thiosulfate + Thioredoxin + H+ <=> L-Homocysteine + Sulfite + Thioredoxin disulfide + Acetate (R02026). Catalysed by O-acetylhomoserine (thiol)-lyase: Cyagr_1030.
- Imidazole-4-acetaldehyde <=> Imidazole-4-acetate. Imidazole-4-acetaldehyde + NAD+ + H2O <=> Imidazole-4-acetate + NADH + H+ (R04065, EC 1.2.1.3). Catalysed by aldehyde dehydrogenase (NAD+): Cyagr_2982.
- Nicotinamide-beta-riboside <=> Nicotinamide D-ribonucleotide. Nicotinamide D-ribonucleotide + H2O <=> Nicotinamide-beta-riboside + Orthophosphate (R02323, EC 3.1.3.5). Catalysed by 5'/3'-nucleotidase: Cyagr_1240; 2',3'-cyclic-nucleotide 2'-phosphodiesterase / 3'-nucleotidase / 5'-nucleotidase: Cyagr_1851.
- Nicotinamide D-ribonucleotide <=> NAD+. ATP + Nicotinamide D-ribonucleotide <=> Diphosphate + NAD+ (R00137, EC 2.7.7.1, 2.7.7.18). Catalysed by nicotinate-nucleotide adenylyltransferase: Cyagr_3171; bifunctional NMN adenylyltransferase/nudix hydrolase: Cyagr_0935.
- Nicotinamide D-ribonucleotide <=> Nicotinamide. Nicotinamide D-ribonucleotide + Diphosphate <=> Nicotinamide + 5-Phospho-alpha-D-ribose 1-diphosphate (R01271, EC 2.4.2.12). Catalysed by nicotinamide phosphoribosyltransferase: Cyagr_0936.
- Deoxyuridine <=> dUMP. dUMP + H2O <=> Deoxyuridine + Orthophosphate (R02102, EC 3.1.3.5). Catalysed by 5'/3'-nucleotidase: Cyagr_1240; 2',3'-cyclic-nucleotide 2'-phosphodiesterase / 3'-nucleotidase / 5'-nucleotidase: Cyagr_1851.
- (R)-S-Lactoylglutathione <=> Methylglyoxal. (R)-S-Lactoylglutathione <=> Glutathione + Methylglyoxal (R02530, EC 4.4.1.5). Catalysed by lactoylglutathione lyase: Cyagr_2749.
- beta-D-Fructose 6-phosphate <=> alpha-D-Glucose 6-phosphate. alpha-D-Glucose 6-phosphate <=> beta-D-Fructose 6-phosphate (R02740, EC 5.3.1.9). Catalysed by glucose-6-phosphate isomerase: Cyagr_0585.
- 2-Deoxy-D-ribose 5-phosphate <=> D-Glyceraldehyde 3-phosphate. 2-Deoxy-D-ribose 5-phosphate <=> D-Glyceraldehyde 3-phosphate + Acetaldehyde (R01066, EC 4.1.2.4). Catalysed by deoxyribose-phosphate aldolase: Cyagr_1294.
- 2-Deoxy-D-ribose 5-phosphate <=> Deoxyribose. 2-Deoxy-D-ribose 5-phosphate + ADP <=> Deoxyribose + ATP (R02750, EC 2.7.1.15). Catalysed by ribokinase: Cyagr_0851.
- 3-Oxoacyl-[acyl-carrier protein] <=> (3R)-3-Hydroxyacyl-[acyl-carrier protein]. (3R)-3-Hydroxyacyl-[acyl-carrier protein] + NADP+ <=> 3-Oxoacyl-[acyl-carrier protein] + NADPH + H+ (R02767, EC 1.1.1.100). Catalysed by 3-oxoacyl-[acyl-carrier protein] reductase: Cyagr_3231.
- (3R)-3-Hydroxyacyl-[acyl-carrier protein] <=> trans-2,3-Dehydroacyl-[acyl-carrier protein]. (3R)-3-Hydroxyacyl-[acyl-carrier protein] <=> trans-2,3-Dehydroacyl-[acyl-carrier protein] + H2O (R10208, EC 4.2.1.59). Catalysed by 3-hydroxyacyl-[acyl-carrier-protein] dehydratase: Cyagr_3115.
- UDP-N-acetylmuramoyl-L-alanine <=> UDP-N-acetylmuramoyl-L-alanyl-D-glutamate. ATP + UDP-N-acetylmuramoyl-L-alanine + D-Glutamate <=> ADP + Orthophosphate + UDP-N-acetylmuramoyl-L-alanyl-D-glutamate (R02783, EC 6.3.2.9). Catalysed by UDP-N-acetylmuramoylalanine--D-glutamate ligase: Cyagr_3141.
- UDP-N-acetylmuramoyl-L-alanyl-gamma-D-glutamyl-L-lysine <=> UDPMurNAc(oyl-L-Ala-D-gamma-Glu-L-Lys-D-Ala-D-Ala). ATP + UDP-N-acetylmuramoyl-L-alanyl-gamma-D-glutamyl-L-lysine + D-Alanyl-D-alanine <=> ADP + Orthophosphate + UDPMurNAc(oyl-L-Ala-D-gamma-Glu-L-Lys-D-Ala-D-Ala) (R04573, EC 6.3.2.10). Catalysed by UDP-N-acetylmuramoyl-tripeptide--D-alanyl-D-alanine ligase: Cyagr_0354.
- UDPMurNAc(oyl-L-Ala-D-gamma-Glu-L-Lys-D-Ala-D-Ala) <=> MurAc(oyl-L-Ala-D-gamma-Glu-L-Lys-D-Ala-D-Ala)-diphospho-undecaprenol. UDPMurNAc(oyl-L-Ala-D-gamma-Glu-L-Lys-D-Ala-D-Ala) + di-trans,poly-cis-Undecaprenyl phosphate <=> UMP + MurAc(oyl-L-Ala-D-gamma-Glu-L-Lys-D-Ala-D-Ala)-diphospho-undecaprenol (R05629, EC 2.7.8.13). Catalysed by phospho-N-acetylmuramoyl-pentapeptide-transferase: Cyagr_2407.
- MurAc(oyl-L-Ala-D-gamma-Glu-L-Lys-D-Ala-D-Ala)-diphospho-undecaprenol <=> Undecaprenyl-diphospho-N-acetylmuramoyl-(N-acetylglucosamine)-L-alanyl-gamma-D-glutamyl-L-lysyl-D-alanyl-D-alanine. MurAc(oyl-L-Ala-D-gamma-Glu-L-Lys-D-Ala-D-Ala)-diphospho-undecaprenol + UDP-N-acetyl-alpha-D-glucosamine <=> Undecaprenyl-diphospho-N-acetylmuramoyl-(N-acetylglucosamine)-L-alanyl-gamma-D-glutamyl-L-lysyl-D-alanyl-D-alanine + UDP (R05662, EC 2.4.1.227). Catalysed by UDP-N-acetylglucosamine--N-acetylmuramyl-(pentapeptide) pyrophosphoryl-undecaprenol N-acetylglucosamine transferase: Cyagr_2770.
- XTP <=> Xanthosine 5'-phosphate. XTP + H2O <=> Xanthosine 5'-phosphate + Diphosphate (R02720, EC 3.6.1.66). Catalysed by XTP/dITP diphosphohydrolase: Cyagr_2105.
- Pantetheine <=> Pantetheine 4'-phosphate. ATP + Pantetheine <=> ADP + Pantetheine 4'-phosphate (R02971, EC 2.7.1.33). Catalysed by type III pantothenate kinase: Cyagr_1566.
- 3-Mercaptolactate <=> Mercaptopyruvate. 3-Mercaptolactate + NAD+ <=> Mercaptopyruvate + NADH + H+ (R03104, EC 1.1.1.27). Catalysed by L-lactate dehydrogenase: Cyagr_1028.
- N-Formyl-L-aspartate <=> L-Aspartate. N-Formyl-L-aspartate + H2O <=> Formate + L-Aspartate (R00526, EC 3.5.1.15). Catalysed by aspartoacylase: Cyagr_1453.
- UDP-N-acetylmuramoyl-L-alanine <=> UDP-N-acetylmuramate. ATP + UDP-N-acetylmuramate + L-Alanine <=> ADP + Orthophosphate + UDP-N-acetylmuramoyl-L-alanine (R03193, EC 6.3.2.8). Catalysed by UDP-N-acetylmuramate--alanine ligase: Cyagr_2333.
- 4-Trimethylammoniobutanal <=> 4-Trimethylammoniobutanoate. 4-Trimethylammoniobutanal + NAD+ + H2O <=> 4-Trimethylammoniobutanoate + NADH + H+ (R03283, EC 1.2.1.3). Catalysed by aldehyde dehydrogenase (NAD+): Cyagr_2982.
- 2',3'-Cyclic AMP <=> 3'-AMP. 2',3'-Cyclic AMP + H2O <=> 3'-AMP (R03537, EC 3.1.4.16). Catalysed by 2',3'-cyclic-nucleotide 2'-phosphodiesterase / 3'-nucleotidase / 5'-nucleotidase: Cyagr_1851.
- 3'-AMP <=> Adenosine. 3'-AMP + H2O <=> Adenosine + Orthophosphate (R01562, EC 3.1.3.6). Catalysed by 5'/3'-nucleotidase: Cyagr_1240; 2',3'-cyclic-nucleotide 2'-phosphodiesterase / 3'-nucleotidase / 5'-nucleotidase: Cyagr_1851.
- 2',3'-Cyclic UMP <=> 3'-UMP. 2',3'-Cyclic UMP + H2O <=> 3'-UMP (R03538, EC 3.1.4.16). Catalysed by 2',3'-cyclic-nucleotide 2'-phosphodiesterase / 3'-nucleotidase / 5'-nucleotidase: Cyagr_1851.
- 3'-UMP <=> Uridine. 3'-UMP + H2O <=> Uridine + Orthophosphate (R01877, EC 3.1.3.6). Catalysed by 5'/3'-nucleotidase: Cyagr_1240; 2',3'-cyclic-nucleotide 2'-phosphodiesterase / 3'-nucleotidase / 5'-nucleotidase: Cyagr_1851.
- Carbamate <=> Carbamoyl phosphate. ATP + Carbamate <=> ADP + Carbamoyl phosphate (R01395, EC 6.3.5.5). Catalysed by carbamoyl-phosphate synthase large subunit: Cyagr_0818; carbamoyl-phosphate synthase small subunit: Cyagr_0433.
- L-Selenocysteine <=> L-Alanine + Hydrogen selenide. L-Selenocysteine + Reduced acceptor <=> Hydrogen selenide + L-Alanine + Acceptor (R03599, EC 4.4.1.16). Catalysed by cysteine desulfurase / selenocysteine lyase: Cyagr_1033, Cyagr_1532.
- Hydrogen selenide <=> Selenophosphoric acid. ATP + Hydrogen selenide + H2O <=> AMP + Selenophosphoric acid + Orthophosphate (R03595, EC 2.7.9.3). Catalysed by selenide, water dikinase: Cyagr_2586.
- Glutaminyl-tRNA <=> L-Glutamyl-tRNA(Gln). Glutaminyl-tRNA + L-Glutamate + Orthophosphate + ADP <=> L-Glutamyl-tRNA(Gln) + L-Glutamine + ATP + H2O (R03905, EC 6.3.5.7). Catalysed by aspartyl-tRNA(Asn)/glutamyl-tRNA(Gln) amidotransferase subunit A: Cyagr_0438; aspartyl-tRNA(Asn)/glutamyl-tRNA(Gln) amidotransferase subunit B: Cyagr_2742; aspartyl-tRNA(Asn)/glutamyl-tRNA(Gln) amidotransferase subunit C: Cyagr_1898.
- 2',3'-Cyclic CMP <=> 3'-CMP. 2',3'-Cyclic CMP + H2O <=> 3'-CMP (R03929, EC 3.1.4.16). Catalysed by 2',3'-cyclic-nucleotide 2'-phosphodiesterase / 3'-nucleotidase / 5'-nucleotidase: Cyagr_1851.
- 3'-CMP <=> Cytidine. 3'-CMP + H2O <=> Cytidine + Orthophosphate (R02370, EC 3.1.3.6). Catalysed by 5'/3'-nucleotidase: Cyagr_1240; 2',3'-cyclic-nucleotide 2'-phosphodiesterase / 3'-nucleotidase / 5'-nucleotidase: Cyagr_1851.
- 5-Hydroxyindoleacetaldehyde <=> 5-Hydroxyindoleacetate. 5-Hydroxyindoleacetaldehyde + NAD+ + H2O <=> 5-Hydroxyindoleacetate + H+ + NADH (R04903, EC 1.2.1.3). Catalysed by aldehyde dehydrogenase (NAD+): Cyagr_2982.
- Selenohomocysteine <=> L-Selenomethionine. Selenohomocysteine + 5-Methyltetrahydropteroyltri-L-glutamate <=> L-Selenomethionine + Tetrahydropteroyltri-L-glutamate (R09365, EC 2.1.1.13). Catalysed by 5-methyltetrahydrofolate--homocysteine methyltransferase: Cyagr_0565.
- L-Selenomethionine <=> Selenomethionyl-tRNA(Met). ATP + L-Selenomethionine + tRNA(Met) <=> AMP + Diphosphate + Selenomethionyl-tRNA(Met) (R04773, EC 6.1.1.10). Catalysed by methionyl-tRNA synthetase: Cyagr_0544.
- 2',3'-Cyclic GMP <=> Guanosine 3'-phosphate. 2',3'-Cyclic GMP + H2O <=> Guanosine 3'-phosphate (R05135, EC 3.1.4.16). Catalysed by 2',3'-cyclic-nucleotide 2'-phosphodiesterase / 3'-nucleotidase / 5'-nucleotidase: Cyagr_1851.
- Guanosine 3'-phosphate <=> Guanosine. Guanosine 3'-phosphate + H2O <=> Guanosine + Orthophosphate (R02148, EC 3.1.3.6). Catalysed by 5'/3'-nucleotidase: Cyagr_1240; 2',3'-cyclic-nucleotide 2'-phosphodiesterase / 3'-nucleotidase / 5'-nucleotidase: Cyagr_1851.
- trans-3-Chloroacrylic acid <=> trans-3-Chloroallyl aldehyde. trans-3-Chloroallyl aldehyde + H2O <=> trans-3-Chloroacrylic acid + 2 H+ (R05237, EC 1.2.1.3). Catalysed by aldehyde dehydrogenase (NAD+): Cyagr_2982.
- trans-3-Chloroallyl aldehyde <=> trans-3-Chloro-2-propene-1-ol. trans-3-Chloro-2-propene-1-ol + NAD+ <=> trans-3-Chloroallyl aldehyde + NADH + H+ (R05233, EC 1.1.1.1). Catalysed by S-(hydroxymethyl)glutathione dehydrogenase / alcohol dehydrogenase: Cyagr_0584; alcohol dehydrogenase, propanol-preferring: Cyagr_1908.
- cis-3-Chloroacrylic acid <=> cis-3-Chloroallyl aldehyde. cis-3-Chloroallyl aldehyde + H2O <=> cis-3-Chloroacrylic acid + 2 H+ (R05238, EC 1.2.1.3). Catalysed by aldehyde dehydrogenase (NAD+): Cyagr_2982.
- cis-3-Chloroallyl aldehyde <=> cis-3-Chloro-2-propene-1-ol. cis-3-Chloro-2-propene-1-ol + NAD+ <=> cis-3-Chloroallyl aldehyde + NADH + H+ (R05234, EC 1.1.1.1). Catalysed by S-(hydroxymethyl)glutathione dehydrogenase / alcohol dehydrogenase: Cyagr_0584; alcohol dehydrogenase, propanol-preferring: Cyagr_1908.
- Chloroacetic acid <=> Chloroacetaldehyde. Chloroacetaldehyde + NAD+ + H2O <=> Chloroacetic acid + NADH + H+ (R05286, EC 1.2.1.3). Catalysed by aldehyde dehydrogenase (NAD+): Cyagr_2982.
- cis-2-Chloro-4-carboxymethylenebut-2-en-1,4-olide <=> 2-Chloromaleylacetate. cis-2-Chloro-4-carboxymethylenebut-2-en-1,4-olide + H2O <=> 2-Chloromaleylacetate (R05511, EC 3.1.1.45). Catalysed by carboxymethylenebutenolidase: Cyagr_2007, Cyagr_2245.
- Cobalt-precorrin 3 <=> Cobalt-precorrin 4. Cobalt-precorrin 3 + S-Adenosyl-L-methionine <=> Cobalt-precorrin 4 + S-Adenosyl-L-homocysteine (R05809, EC 2.1.1.131). Catalysed by cobalt-precorrin 5A hydrolase / cobalt-factor III methyltransferase / precorrin-3B C17-methyltransferase: Cyagr_1855.
- (R)-Lipoate <=> Lipoyl-AMP. ATP + (R)-Lipoate <=> Diphosphate + Lipoyl-AMP (R07770, EC 6.3.1.20). Catalysed by lipoate---protein ligase: Cyagr_0031.
- 4-Fluoromuconolactone <=> 2-Maleylacetate. 4-Fluoromuconolactone + H2O <=> 2-Maleylacetate + Hydrofluoric acid (R08121, EC 3.1.1.45). Catalysed by carboxymethylenebutenolidase: Cyagr_2007, Cyagr_2245.
- Chlorophyll b <=> Chlorophyllide b. Chlorophyllide b + Phytyl diphosphate <=> Chlorophyll b + Diphosphate (R09067, EC 2.5.1.62). Catalysed by chlorophyll/bacteriochlorophyll a synthase: Cyagr_1381.
- Linamarin <=> Acetone cyanohydrin. Linamarin + H2O <=> Acetone cyanohydrin + beta-D-Glucose (R10040, EC 3.2.1.21). Catalysed by beta-glucosidase: Cyagr_0867, Cyagr_2947.
- (S)-2-Aminobutanoate <=> 2-Oxobutanoate. (S)-2-Aminobutanoate + 2-Oxoglutarate <=> 2-Oxobutanoate + L-Glutamate (R10991, EC 2.6.1.42). Catalysed by branched-chain amino acid aminotransferase: Cyagr_0566.
- gamma-L-Glutamyl-L-2-aminobutyrate <=> Ophthalmate. ATP + gamma-L-Glutamyl-L-2-aminobutyrate + Glycine <=> ADP + Orthophosphate + Ophthalmate (R10994, EC 6.3.2.3). Catalysed by glutathione synthase: Cyagr_2840.
- (R)-Lipoate <=> Enzyme N6-(lipoyl)lysine. ATP + (R)-Lipoate + [Lipoyl-carrier protein]-L-lysine <=> Protein N6-(lipoyl)lysine + AMP + Diphosphate (R11143, EC 6.3.1.20). Catalysed by lipoate---protein ligase: Cyagr_0031.
- Acyl-[acyl-carrier protein] <=> Acyl phosphate. Acyl-[acyl-carrier protein] + Orthophosphate <=> Acyl phosphate + Acyl-carrier protein (R12240, EC 2.3.1.274). Catalysed by phosphate acyltransferase: Cyagr_2914.
- (R)-Lipoate <=> Lipoylprotein. ATP + (R)-Lipoate + Glycine cleavage system H <=> Lipoylprotein + AMP + Diphosphate (R12433, EC 6.3.1.20). Catalysed by lipoate---protein ligase: Cyagr_0031.
- Dihydrolipoate <=> Dihydrolipoyl-AMP. ATP + Dihydrolipoate <=> Dihydrolipoyl-AMP + Diphosphate (R12434). Catalysed by lipoate---protein ligase: Cyagr_0031.
- Daidzin <=> Daidzein. Daidzin + H2O <=> Daidzein + beta-D-Glucose (R13051, EC 3.2.1.21). Catalysed by beta-glucosidase: Cyagr_0867, Cyagr_2947.
- Acyl-[acyl-carrier protein] + Malonyl-[acyl-carrier protein] <=> 3-Oxoacyl-[acyl-carrier protein] + CO2 + Acyl-carrier protein (R02768, EC 2.3.1.179). Catalysed by 3-oxoacyl-[acyl-carrier-protein] synthase II: Cyagr_2184.

## Other genes on the map
- Cyagr_2849: fatty-acid desaturase [K00507; EC 1.14.19.1]
- Cyagr_3074: allophycocyanin alpha subunit apoprotein [K02092]
- Cyagr_3073: allophycocyanin beta subunit apoprotein [K02093]
- Cyagr_3072: phycobilisome core linker protein [K02094]
- Cyagr_0553: allophycocyanin alpha-B subunit apoprotein [K02095]
- Cyagr_3075: phycobilisome core-membrane linker protein [K02096]
- Cyagr_0476: allophycocyanin beta-18 subunit apoprotein [K02097]
- Cyagr_3078: F0F1-type ATP synthase, alpha subunit [K02108]
- Cyagr_3081: F0F1-type ATP synthase, beta subunit [K02109]
- Cyagr_3082: F0F1-type ATP synthase, beta subunit [K02109]
- Cyagr_3080: ATP synthase, F0 subunit c [K02110]
- Cyagr_3084: proton translocating ATP synthase, F1 alpha subunit [K02111; EC 7.1.2.2, 7.2.2.1]
- Cyagr_3156: ATP synthase, F1 beta subunit [K02112; EC 7.1.2.2, 7.2.2.1]
- Cyagr_3083: ATP synthase, F1 delta subunit [K02113]
- Cyagr_3157: ATP synthase, F1 epsilon subunit [K02114]
- Cyagr_3085: ATP synthase, F1 gamma subunit [K02115]
- Cyagr_2788: heme/copper-type cytochrome/quinol oxidase, subunit 1 [K02274; EC 7.1.1.9]
- Cyagr_3212: cytochrome c oxidase, subunit I [K02274; EC 7.1.1.9]
- Cyagr_2789: heme/copper-type cytochrome/quinol oxidase, subunit 2 [K02275; EC 7.1.1.9]
- Cyagr_3213: heme/copper-type cytochrome/quinol oxidase, subunit 2 [K02275; EC 7.1.1.9]
- Cyagr_2787: heme/copper-type cytochrome/quinol oxidase, subunit 3 [K02276; EC 7.1.1.9]
- Cyagr_3211: heme/copper-type cytochrome/quinol oxidase, subunit 3 [K02276; EC 7.1.1.9]
- Cyagr_1031: phycocyanin, alpha subunit [K02284]
- Cyagr_1639: phycocyanin, alpha subunit [K02284]
- Cyagr_1021: phycocyanin, beta subunit [K02285]
- Cyagr_1032: phycocyanin, beta subunit [K02285]
- Cyagr_1638: phycocyanin, beta subunit [K02285]
- Cyagr_1637: CpcD/allophycocyanin linker domain protein [K02287]
- Cyagr_1640: HEAT repeat-containing protein [K02288; EC 4.4.1.32]
- Cyagr_1641: PBS lyase HEAT-like repeat protein [K02289; EC 4.4.1.32]
- Cyagr_0844: Phycobilisome Linker polypeptide [K02290]
- Cyagr_1541: Phycobilisome Linker polypeptide [K02290]
- Cyagr_3130: 6-phosphogluconolactonase/glucosamine-6-phosphate isomerase/deaminase [K02564; EC 3.5.99.6]
- Cyagr_3245: Apocytochrome F, C-terminal [K02634]
- Cyagr_1601: cytochrome b subunit of the bc complex [K02635]
- Cyagr_1600: cytochrome b6/f complex subunit IV [K02637]
- Cyagr_0609: ferredoxin [K02639]
- Cyagr_1043: ferredoxin, (2Fe-2S) [K02639]
- Cyagr_3095: ferredoxin [K02639]
- Cyagr_3135: ferredoxin, (2Fe-2S) [K02639]
- Cyagr_3287: Cytochrome B6-F complex subunit 5 [K02640]
- Cyagr_0307: Oxidoreductase NAD-binding domain/CpcD/allophycocyanin linker domain protein [K02641; EC 1.18.1.2]
- Cyagr_1164: PetM family of cytochrome b6f complex subunit 7 [K02643]
- Cyagr_1663: PsaD [K02692]
- Cyagr_2978: Photosystem I reaction centre subunit IV / PsaE [K02693]
- Cyagr_3252: Photosystem I reaction centre subunit III [K02694]
- Cyagr_1847: photosystem I reaction center subunit VIII [K02696]
- Cyagr_3251: Photosystem I reaction centre subunit IX / PsaJ [K02697]
- Cyagr_0623: photosystem I reaction center subunit PsaK [K02698]
- Cyagr_1848: Photosystem I reaction centre subunit XI [K02699]
- Cyagr_0029: photosystem I reaction center subunit XII [K02700]
- Cyagr_1622: photosystem II chlorophyll-binding protein CP47 [K02704]
- Cyagr_1171: photosystem II reaction center protein P6/CP43 [K02705]
- Cyagr_2141: cytochrome b559, alpha subunit [K02707]
- Cyagr_2142: cytochrome b559, beta subunit [K02708]
- Cyagr_2064: Photosystem II 10 kDa phosphoprotein [K02709]
- Cyagr_2067: Photosystem II reaction centre I protein (PSII 4.8 kDa protein) [K02710]
- Cyagr_2144: PsbJ [K02711]
- Cyagr_2092: Photosystem II 4 kDa reaction centre component [K02712]
- Cyagr_2143: PsbL protein [K02713]
- Cyagr_1620: photosystem II reaction center protein PsbM [K02714]
- Cyagr_1884: Manganese-stabilising protein / photosystem II polypeptide [K02716]
- Cyagr_0928: PsbP [K02717]
- Cyagr_1623: Photosystem II reaction centre T protein [K02718]
- Cyagr_2964: Photosystem II 12 kDa extrinsic protein (PsbU) [K02719]
- Cyagr_3133: cytochrome c-550 [K02720]
- Cyagr_1486: Photosystem II reaction centre X protein (PsbX) [K02722]
- Cyagr_0891: Photosystem II protein Y (PsbY) [K02723]
- Cyagr_2272: photosystem II core protein PsbZ [K02724]
- Cyagr_0060: cell division protein FtsI/penicillin-binding protein 2 [K03587; EC 3.4.16.4]
- Cyagr_0639: PetN [K03689]
- Cyagr_0398: NADH dehydrogenase, FAD-containing subunit [K03885; EC 1.6.5.9]
- Cyagr_1095: NADH dehydrogenase, FAD-containing subunit [K03885; EC 1.6.5.9]
- Cyagr_2792: NADH dehydrogenase, FAD-containing subunit [K03885; EC 1.6.5.9]
- Cyagr_0482: membrane carboxypeptidase (penicillin-binding protein) [K05366; EC 2.4.99.28, 3.4.16.4]
- Cyagr_1382: penicillin-binding protein, 1A family [K05366; EC 2.4.99.28, 3.4.16.4]
- Cyagr_1636: Phycobilisome Linker polypeptide/CpcD/allophycocyanin linker domain protein [K05378]
- Cyagr_2309: penicillin-binding protein 2 [K05515; EC 3.4.16.4]
- Cyagr_0576: D-alanyl-D-alanine carboxypeptidase (penicillin-binding protein 4) [K07259; EC 3.4.16.4, 3.4.21.-]
- Cyagr_0507: D-alanyl-D-alanine carboxypeptidase [K07260; EC 3.4.17.14]
- Cyagr_0072: photosystem II protein Psb27 [K08902]
- Cyagr_0470: photosystem II reaction center protein Psb28 [K08903]
- Cyagr_0111: cytochrome c, mono- and diheme variants family [K08906]
- Cyagr_3342: cytochrome c, mono- and diheme variants family [K08906]

## Modules complete in this genome
- Lysine biosynthesis, DAP aminotransferase pathway, aspartate => lysine (M00527)
- Valine/isoleucine biosynthesis, pyruvate => valine / 2-oxobutanoate => isoleucine (M00019)
- Cysteine biosynthesis, serine => cysteine (M00021)
- Ornithine biosynthesis, glutamate => ornithine (M00028)
- De novo purine biosynthesis, PRPP + glutamine => IMP (M00048)
- Adenine ribonucleotide biosynthesis, IMP => ADP,ATP (M00049)
- Guanine ribonucleotide biosynthesis, IMP => GDP,GTP (M00050)
- Pyrimidine ribonucleotide biosynthesis, UMP => UDP/UTP,CDP/CTP (M00052)
- beta-Oxidation, acyl-CoA synthesis (M00086)
- Polyamine biosynthesis, arginine => agmatine => putrescine => spermidine (M00133)
- NAD(P)H:quinone oxidoreductase, chloroplasts and cyanobacteria (M00145)
- Citrate cycle, first carbon oxidation, oxaloacetate => 2-oxoglutarate (M00010)
- Glycolysis, core module involving three-carbon compounds (M00002)
- Pentose phosphate pathway (Pentose phosphate cycle) (M00004)
- PRPP biosynthesis, ribose-5P => PRPP (M00005)
- Pentose phosphate pathway, oxidative phase, glucose-6P => ribulose-5P (M00006)
- NAD biosynthesis, aspartate => quinolinate => NAD (M00115)
- Pentose phosphate pathway, non-oxidative phase, fructose-6P => ribose-5P (M00007)
- Proline biosynthesis, glutamate => proline (M00015)
- Threonine biosynthesis, aspartate => homoserine => threonine (M00018)
- Coenzyme A biosynthesis, pantothenate => CoA (M00120)
- Heme biosynthesis, plants and bacteria, glutamate => heme (M00121)
- Biotin biosynthesis, pimeloyl-ACP/CoA => biotin (M00123)
- Lycopene biosynthesis, geranylgeranyl-PP => lycopene (M00097)
- Assimilatory sulfate reduction, sulfate => H2S (M00176)
- Cytochrome c oxidase, prokaryotes (M00155)
- UDP-Glc biosynthesis, Glc => UDP-Glc (M00549)
- Glycine cleavage system (M00621)
- Assimilatory nitrate reduction, nitrate => ammonia (M00531)
- Isoleucine biosynthesis, threonine => 2-oxobutanoate => isoleucine (M00570)
- Pimeloyl-ACP biosynthesis, BioC-BioH pathway, malonyl-ACP => pimeloyl-ACP (M00572)
- F-type ATPase, prokaryotes and chloroplasts (M00157)
- Leucine biosynthesis, 2-oxoisovalerate => 2-oxoisocaproate (M00432)
- Fatty acid biosynthesis, initiation (M00082)
- Fatty acid biosynthesis, elongation (M00083)
- Photosystem II (M00161)
- Pyruvate oxidation, pyruvate => acetyl-CoA (M00307)
- Photosystem I (M00163)
- Reductive pentose phosphate cycle (Calvin cycle) (M00165)
- Arginine biosynthesis, ornithine => arginine (M00844)
- dTDP-L-Rha biosynthesis, Glc-1P => dTDP-L-Rha (M00793)
- Glycogen biosynthesis, glucose-1P => glycogen/starch (M00854)
- Lipoic acid biosynthesis, plants and bacteria, octanoyl-ACP => dihydrolipoyl-E2/H (M00881)
- Molybdenum cofactor biosynthesis, GTP => molybdenum cofactor (M00880)
- UDP-GlcNAc biosynthesis, prokaryotes, Fru-6P => UDP-GlcNAc (M00909)
- UDP-MurNAc biosynthesis, Fru-6P => UDP-MurNAc (M00995)
- GDP-L-Fuc biosynthesis, GDP-Man => GDP-L-Fuc (M01016)
- PreQ1 biosynthesis, GTP => 7-Aminomethyl-7-deazaguanine (M00988)
- UDP-GlcA/GalA biosynthesis, UDP-Glc => UDP-GlcA => UDP-GalA (M00999)
- Sulfoquinovosyldiacylglycerol (SQDG) biosynthesis, glucose-1P => SQDG (M01048)
- UDP-Galf biosynthesis, UDP-Glc => UDP-Galf (M01004)
- Zeaxanthin biosynthesis, lycopene => beta-carotene => zeaxanthin (M01045)

## Related pathways
- Glycolysis / Gluconeogenesis; Citrate cycle (TCA cycle); Pentose phosphate pathway; Pentose and glucuronate interconversions; Fructose and mannose metabolism; Galactose metabolism; Ascorbate and aldarate metabolism; Fatty acid biosynthesis; Fatty acid degradation; Ubiquinone and other terpenoid-quinone biosynthesis; Oxidative phosphorylation; Photosynthesis; Photosynthesis - antenna proteins; Arginine biosynthesis; Purine metabolism; Pyrimidine metabolism; Alanine, aspartate and glutamate metabolism; Glycine, serine and threonine metabolism; Monobactam biosynthesis; Cysteine and methionine metabolism; Valine, leucine and isoleucine degradation; Valine, leucine and isoleucine biosynthesis; Lysine biosynthesis; Lysine degradation; Arginine and proline metabolism; Carbapenem biosynthesis; Histidine metabolism; Tyrosine metabolism; Phenylalanine metabolism; Chlorocyclohexane and chlorobenzene degradation; Fluorobenzoate degradation; Tryptophan metabolism; Phenylalanine, tyrosine and tryptophan biosynthesis; Novobiocin biosynthesis; beta-Alanine metabolism; Taurine and hypotaurine metabolism; Selenocompound metabolism; Cyanoamino acid metabolism; D-Amino acid metabolism; Glutathione metabolism; Starch and sucrose metabolism; Other glycan degradation; Amino sugar and nucleotide sugar metabolism; Streptomycin biosynthesis; Polyketide sugar unit biosynthesis; Acarbose and validamycin biosynthesis; Lipopolysaccharide biosynthesis; O-Antigen nucleotide sugar biosynthesis; O-Antigen repeat unit biosynthesis; Exopolysaccharide biosynthesis; Peptidoglycan biosynthesis; Teichoic acid biosynthesis; Glycerolipid metabolism; Inositol phosphate metabolism; Glycerophospholipid metabolism; Sphingolipid metabolism; Pyruvate metabolism; Toluene degradation; Chloroalkane and chloroalkene degradation; Naphthalene degradation; Aminobenzoate degradation; Glyoxylate and dicarboxylate metabolism; Nitrotoluene degradation; Propanoate metabolism; Butanoate metabolism; C5-Branched dibasic acid metabolism; One carbon pool by folate; Methane metabolism; Carbon fixation by Calvin cycle; Other carbon fixation pathways; Thiamine metabolism; Riboflavin metabolism; Vitamin B6 metabolism; Nicotinate and nicotinamide metabolism; Pantothenate and CoA biosynthesis; Biotin metabolism; Lipoic acid metabolism; Folate biosynthesis; Porphyrin metabolism; Terpenoid backbone biosynthesis; Carotenoid biosynthesis; Pinene, camphor and geraniol degradation; Nitrogen metabolism; Sulfur metabolism; Degradation of flavonoids; Biosynthesis of various plant secondary metabolites; Biosynthesis of unsaturated fatty acids
